One subsystem of Lactobacillus taiwanensis strain 103n (Tjmoutinho/Lactobacillus), a genome-scale metabolic model of Lactobacillus taiwanensis: 7 reactions and 4 genes.
The model file names no subsystems; reactions are grouped by the subsystem or pathway that their identifiers have in BiGG, VMH, KEGG or MetaCyc, so a group may be only a fragment of its pathway.

1. UDP-N-acetylmuramoyl-L-alanyl-D-glutamate:L-lysine gamma-ligase (ADP-forming), EC 6.3.2.7
   ATP + L-Lysine + UDP-N-acetylmuramoyl-L-alanyl-D-glutamate <-> ADP + Phosphate + H+ + UDP-N-acetylmuramoyl-L-alanyl-D-glutamyl-L-lysine  (cytosol)
   Genes: 508451_._24_._peg_._1484

2. Undecaprenyl-diphosphate phosphohydrolase, EC 3.6.1.27
   H2O + Bactoprenyl diphosphate -> Phosphate + 2 H+ + Undecaprenylphosphate  (cytosol)

3. UDPMurAc(oyl-L-Ala-D-gamma-Glu-L-Lys-D-Ala-D-Ala):undecaprenyl-phosphate phospho-N-acetylmuramoyl-pentapeptide-transferase, EC 2.7.8.13
   Undecaprenylphosphate + UDPMurAc(oyl-L-Ala-D-gamma-Glu-L-Lys-D-Ala-D-Ala) <-> UMP + MurAc(oyl-L-Ala-D-gamma-Glu-L-Lys-D-Ala-D-Ala)-diphospho- undecaprenol  (cytosol)
   Genes: 508451_._24_._peg_._1737

4. UDP-N-acetylmuramoyl-L-alanyl-gamma-D-glutamyl-meso-2,6-diaminopimeloyl-D-alanyl-D-alanine:undecaprenyl-phosphate phospho-N-acetylmuramoyl-pentapeptide-transferase, EC 2.7.8.13
   Undecaprenylphosphate + UDP-N-acetylmuramoyl-L-alanyl-D-glutamyl-6-carboxy-L-lysyl-D-alanyl- D-alanine <-> UMP + Undecaprenyl-diphospho-N-acetylmuramoyl-L-alanyl-D-glutamyl-meso-2-6-diaminopimeloyl-D-alanyl-D-alanine  (cytosol)
   Genes: 508451_._24_._peg_._1737

5. UDP-N-acetyl-D-glucosamine:undecaprenyl-diphospho-N-acetylmuramoyl-L-alanyl-gamma-D-glutamyl-meso-2,6-diaminopimeloyl-D-alanyl-D-alanine 4-beta-N-acetylglucosaminlytransferase, EC 2.4.1.227
   UDP-N-acetylglucosamine + Undecaprenyl-diphospho-N-acetylmuramoyl-L-alanyl-D-glutamyl-meso-2-6-diaminopimeloyl-D-alanyl-D-alanine <-> UDP + Undecaprenyl-diphospho-N-acetylmuramoyl--N-acetylglucosamine-L-ala-D-glu-meso-2-6-diaminopimeloyl-D-ala-D-ala  (cytosol)
   Genes: 508451_._24_._peg_._1735

6. UDP-N-acetyl-D-glucosamine:N-acetyl-alpha-D-muramyl(oyl-L-Ala-gamma-D-Glu-L-Lys-D-Ala-D-Ala)-diphosphoundecaprenol 4-beta-N-acetylglucosaminlytransferase, EC 2.4.1.227
   UDP-N-acetylglucosamine + MurAc(oyl-L-Ala-D-gamma-Glu-L-Lys-D-Ala-D-Ala)-diphospho- undecaprenol <-> UDP + Undecaprenyl-diphospho-N-acetylmuramoyl-(N-acetylglucosamine)-L-alanyl-gamma-D-glutamyl-L-lysyl-D-alanyl-D-alanine  (cytosol)
   Genes: 508451_._24_._peg_._1735

7. Undecaprenyl-diphospho-N-acetylmuramoyl-(N-acetylglucosamine)-L-alanyl-gamma-D-glutamyl-L-lysyl-D-alanyl-D-alanine:ammonia ligase (ADP-forming), EC 6.3.5.-
   ATP + NH3 + Undecaprenyl-diphospho-N-acetylmuramoyl-(N-acetylglucosamine)-L-alanyl-gamma-D-glutamyl-L-lysyl-D-alanyl-D-alanine -> ADP + Phosphate + H+ + Undecaprenyl-diphospho-N-acetylmuramoyl-(N-acetylglucosamine)-L-alanyl-D-isoglutaminyl-L-lysyl-D-alanyl-D-alanine  (cytosol)
   Genes: 508451_._24_._peg_._1478

Subsystem: Peptidoglycan biosynthesis